11172 (SBRG/Pseudomonas_putida_GEMs): Cell Envelope Biosynthesis, Cellulose Metabolism
Organism: an organism or community that the file does not name
3 reactions and 4 genes.
The model file names no subsystems; reactions are grouped by the subsystem or pathway that their identifiers have in BiGG, VMH, KEGG or MetaCyc, so a group may be only a fragment of its pathway.

- H2O [cytosol] + 4 UDPglucose [cytosol] -> Cellulose (n=4 repeating units) [compartment p] + 4 H+ [cytosol] + 4 UDP [cytosol]. cellulose synthase UDP forming (EC 2.4.1.12), encoded by 12633_02138 or 12633_02140.
- Cellulose (n=4 repeating units) + H2O -> 2 Cellobiose in the compartment p. Endo 1 4 D glucanase cellolose (EC 3.2.1.4), encoded by bcsZ [PP_2637].
- Cellobiose + H2O -> 2 D-Glucose in the compartment p. beta glucosidase periplasmic (EC 3.2.1.21), encoded by PP_1403.